# Sulfur relay system - Rhodococcus sp. WAY2
KEGG pathway rhwy04122
Organism: Rhodococcus sp. WAY2 (Prokaryotes > Bacteria > Actinomycetota > Rhodococcus)
Genes are placed on KEGG's reference pathway by orthology. The organism may not use every step.
Only part of this genome's gene assignments is listed here.
Class: Genetic Information Processing > Folding, sorting and degradation

Ubiquitin and ubiquitin-like proteins (Ubls) are signalling messengers that control many cellular functions, such as cell proliferation, apoptosis, and DNA repair. It is suggested that Ub-protein modification evolved from prokaryotic sulfurtransfer systems. Molybdenum cofactor (Moco) and thiamin are sulfur-containing cofactors whose biosynthesis includes a key sulfur transfer step that uses unique sulfur carrier proteins, MoaD and ThiS. Ubiquitin, MoaD, and ThiS are all structurally related proteins whose C-termini are activated through adenylation by homologous E1-like enzymes. s2T biosynthesis may share similar chemistry with Moco and thiamin synthesis. In Saccharomyces cerevisiae, Urm1 and Uba4 function as part of a ubl protein conjugation system, though they have sequence homology to bacterial sulfur-transfer enzymes and the ability to function in sulfur transfer.

## Genes
mnmA (GFS60_05675): tRNA-uridine 2-sulfurtransferase [K00566; EC 2.8.1.13]
thiS (GFS60_01560): sulfur carrier protein [K03154]
moaE (GFS60_05636): molybdopterin synthase catalytic subunit [K03635; EC 2.8.1.12]
moaC (GFS60_05637): cyclic pyranopterin monophosphate synthase [K03637; EC 4.6.1.17]
moaA (GFS60_05639): GTP 3',8-cyclase [K03639; EC 4.1.99.22]
thiF (GFS60_05573): sulfur-carrier protein adenylyltransferase/sulfurtransferase [K21147; EC 2.7.7.80, 2.7.7.-, 2.8.1.11, 2.8.1.-]
